De Novo Triacylglycerol Biosynthesis TG(18:3(9Z,12Z,15Z)/20:0/20:4(5Z,8Z,11Z,14Z)) (SMP0086330, PW087349)

Organism: Caenorhabditis elegans
Category: Metabolic

Description
A triglyceride (TG, triacylglycerol, TAG, or triacylglyceride) is an ester derived from glycerol and three fatty acids. Triglycerides are the main constituents of body fat in humans and other animals, as well as vegetable fat (Wikipedia). De novo biosynthesis of triglycerides is also known as the phosphatidic acid pathway. All membrane-localized enzymes are coloured dark green in the image. First, dihydroxyacetone phosphate (or glycerone phosphate) from glycolysis is used by the cytoplasmic enzyme glycerol-3-phosphate dehydrogenase [NAD(+)] to synthesize sn-glycerol 3-phosphate. Second, the mitochondrial outer membrane enzyme glycerol-3-phosphate acyltransferase esterifies an acyl-group to the sn-1 position of sn-glycerol 3-phosphate to form 1-acyl-sn-glycerol 3-phosphate (lysophosphatidic acid or LPA). The next three steps are localized to the endoplasmic reticulum membrane. The enzyme 1-acyl-sn-glycerol-3-phosphate acyltransferase converts LPA into phosphatidic acid (1,2-diacyl-sn-glycerol 3-phosphate) by esterifying an acyl-group to the sn-2 position of the glycerol backbone. Next, phosphatidate phosphatase catalyzes the conversion of phosphatidic acid into diacylglycerol. Last, the enzyme diacylglycerol O-acyltransferase synthesizes triacylglycerol from diacylglycerol and a fatty acyl-CoA.

Reactions
1. NADH + Dihydroxyacetone phosphate + Hydrogen Ion => NAD + Glycerol 3-phosphate; catalysed by Glycerol-3-phosphate dehydrogenase [NAD(+)], cytoplasmic (gpdh-2)
2. alpha-Linolenoyl-CoA + Glycerol 3-phosphate => Coenzyme A + LPA(18:3(9Z,12Z,15Z)/0:0); catalysed by Probable glycerol-3-phosphate acyltransferase, mitochondrial (acl-6)
3. Transport: LPA(18:3(9Z,12Z,15Z)/0:0) [Mitochondrial Outer Membrane] => LPA(18:3(9Z,12Z,15Z)/0:0) [Endoplasmic Reticulum Membrane]
4. Eicosanoyl-CoA + LPA(18:3(9Z,12Z,15Z)/0:0) => Coenzyme A + PA(18:3(9Z,12Z,15Z)/20:0); catalysed by Putative 1-acyl-sn-glycerol-3-phosphate acyltransferase acl-1 (acl-1)
5. Water + PA(18:3(9Z,12Z,15Z)/20:0) => DG(18:3(9Z,12Z,15Z)/20:0/0:0) + Phosphate; catalysed by LiPIN (Mammalian lipodystrophy associated) homolog (lpin-1)
6. DG(18:3(9Z,12Z,15Z)/20:0/0:0) + Arachidonyl-CoA => Coenzyme A + TG(18:3(9Z,12Z,15Z)/20:0/20:4(5Z,8Z,11Z,14Z)); catalysed by O-acyltransferase (mboa-2)

Linked pathways
Glycolysis via Dihydroxyacetone phosphate

Proteins
Probable glycerol-3-phosphate dehydrogenase 2 (gpdh-2, P34517); O-acyltransferase (mboa-2, Q9NCE1); LiPIN (Mammalian lipodystrophy associated) homolog (lpin-1, Q9XXT5); Putative 1-acyl-sn-glycerol-3-phosphate acyltransferase acl-1 (acl-1, Q93841); Probable glycerol-3-phosphate acyltransferase, mitochondrial (acl-6, Q22949)

Metabolites
Arachidonyl-CoA; Coenzyme A; DG(18:3(9Z,12Z,15Z)/20:0/0:0); Dihydroxyacetone phosphate; Eicosanoyl-CoA; Glycerol 3-phosphate; Hydrogen Ion; LPA(18:3(9Z,12Z,15Z)/0:0); NAD; NADH; PA(18:3(9Z,12Z,15Z)/20:0); Phosphate; TG(18:3(9Z,12Z,15Z)/20:0/20:4(5Z,8Z,11Z,14Z)); Water; alpha-Linolenoyl-CoA